Atrazine degradation in Lacticaseibacillus casei
Subsystem of Lactobacillus casei A2-362 (Tjmoutinho/Lactobacillus), a genome-scale metabolic model of Lacticaseibacillus casei. It holds 4 reactions and 2 genes.
The model file names no subsystems; reactions are grouped by the subsystem or pathway that their identifiers have in BiGG, VMH, KEGG or MetaCyc, so a group may be only a fragment of its pathway.

1. rxn04779, EC 3.5.4.-
   H2O + H+ + Cyromazine <-> NH3 + N-Cyclopropylammeline  (cytosol)
   Genes: 1051653_._4_._peg_._300

2. rxn04780, EC 3.5.4.-
   H2O + H+ + N-Cyclopropylammeline <-> NH3 + N-Cyclopropylammelide  (cytosol)
   Genes: 1051653_._4_._peg_._300

3. rxn04781, EC 3.5.4.-
   H2O + H+ + N-Cyclopropylammelide <-> Cyanuric acid + Cyclopropylamine  (cytosol)
   Genes: 1051653_._4_._peg_._300

4. biuret amidohydrolase, EC 3.5.1.84
   H2O + Biuret <-> NH3 + Allophanate  (cytosol)
   Genes: 1051653_._4_._peg_._1891

Genes: 1051653_._4_._peg_._300, 1051653_._4_._peg_._1891